Pathway: Biosynthesis of secondary metabolites - Salmonella enterica subsp. enterica serovar Typhimurium ST4/74 (part 1 of 3)
KEGG pathway seb01110
Organism: Salmonella enterica subsp. enterica serovar Typhimurium ST4/74 (Prokaryotes > Bacteria > Enterobacteria > Salmonella)
Genes are placed on KEGG's reference pathway by orthology. The organism may not use every step.
Class: Pathway map

Heme biosynthesis, plants and bacteria, glutamate => heme (module M00121, complete in this genome)
Step 1: L-Glutamate <=> L-Glutamyl-tRNA(Glu). tRNA(Glu) + L-Glutamate + ATP <=> L-Glutamyl-tRNA(Glu) + Diphosphate + AMP (R05578, EC 6.1.1.17). Catalysed by glutamyl-tRNA synthetase: gltX (STM474_2516).
Step 2: L-Glutamyl-tRNA(Glu) <=> (S)-4-Amino-5-oxopentanoate. L-Glutamyl-tRNA(Glu) + NADPH + H+ <=> (S)-4-Amino-5-oxopentanoate + tRNA(Glu) + NADP+ (R04109, EC 1.2.1.70). Catalysed by glutamyl-tRNA reductase: hemA (STM474_1794).
Step 3: (S)-4-Amino-5-oxopentanoate <=> 5-Aminolevulinate. 5-Aminolevulinate <=> (S)-4-Amino-5-oxopentanoate (R02272, EC 5.4.3.8). Catalysed by glutamate-1-semialdehyde 2,1-aminomutase: hemL (STM474_0211).
Step 4: 5-Aminolevulinate <=> Porphobilinogen. 2 5-Aminolevulinate <=> Porphobilinogen + 2 H2O (R00036, EC 4.2.1.24). Catalysed by porphobilinogen synthase: hemB (STM474_0387).
Step 5: Porphobilinogen <=> Hydroxymethylbilane. 4 Porphobilinogen + H2O <=> Hydroxymethylbilane + 4 Ammonia (R00084, EC 2.5.1.61). Catalysed by hydroxymethylbilane synthase: hemC (STM474_4116).
Step 6: Hydroxymethylbilane <=> Uroporphyrinogen III. Hydroxymethylbilane <=> Uroporphyrinogen III + H2O (R03165, EC 4.2.1.75). Catalysed by uroporphyrinogen-III synthase: hemD (STM474_4115).
Step 7: Uroporphyrinogen III <=> Coproporphyrinogen III. Uroporphyrinogen III <=> Coproporphyrinogen III + 4 CO2 (R03197, EC 4.1.1.37). Catalysed by uroporphyrinogen decarboxylase: hemE (STM474_4353).
Step 8: Coproporphyrinogen III <=> Protoporphyrinogen IX. Coproporphyrinogen III + Oxygen <=> Protoporphyrinogen IX + 2 CO2 + 2 H2O (R03220, EC 1.3.3.3). Catalysed by coproporphyrinogen III oxidase: hemF (STM474_2554). Alternatively: Coproporphyrinogen III + 2 S-Adenosyl-L-methionine <=> Protoporphyrinogen IX + 2 CO2 + 2 L-Methionine + 2 5'-Deoxyadenosine (R06895, EC 1.3.98.3). Catalysed by oxygen-independent coproporphyrinogen III oxidase: hemN (STM474_4182), STM474_4189.
Step 9: Protoporphyrinogen IX <=> Protoporphyrin. Protoporphyrinogen IX + 3 Quinone <=> Protoporphyrin + 3 Hydroquinone (R09489, EC 1.3.5.3). Catalysed by menaquinone-dependent protoporphyrinogen oxidase: hemG (STM474_4165).
Step 10: Protoporphyrin <=> Heme. Protoporphyrin + Fe2+ <=> Heme + 2 H+ (R00310, EC 4.98.1.1). Catalysed by protoporphyrin/coproporphyrin ferrochelatase: hemH (STM474_0510).

Valine/isoleucine biosynthesis, pyruvate => valine / 2-oxobutanoate => isoleucine (module M00019, complete in this genome)
Step 1: Pyruvate <=> (S)-2-Acetolactate. (S)-2-Acetolactate + CO2 <=> 2 Pyruvate (R00226, EC 2.2.1.6). Catalysed by acetolactate synthase I/II/III large subunit: ilvI (STM474_0122), ilvB (STM474_3970), ilvG (STM474_4079); acetolactate synthase I/III small subunit: ilvH (STM474_0123), ilvN (STM474_3969); acetolactate synthase II small subunit: ilvM (STM474_4080).
Step 2: (S)-2-Acetolactate <=> 3-Hydroxy-3-methyl-2-oxobutanoic acid (R05071, EC 1.1.1.86). Catalysed by ketol-acid reductoisomerase: ilvC (STM474_4087).
Step 3: 3-Hydroxy-3-methyl-2-oxobutanoic acid <=> (R)-2,3-Dihydroxy-3-methylbutanoate. (R)-2,3-Dihydroxy-3-methylbutanoate + NADP+ <=> 3-Hydroxy-3-methyl-2-oxobutanoic acid + NADPH + H+ (R04440, EC 1.1.1.86). Catalysed by ketol-acid reductoisomerase: ilvC.
* Alternative to steps 2-3: (S)-2-Acetolactate => (R)-2,3-Dihydroxy-3-methylbutanoate. (R)-2,3-Dihydroxy-3-methylbutanoate + NADP+ <=> (S)-2-Acetolactate + NADPH + H+ (R04439, EC 1.1.1.86). Catalysed by ketol-acid reductoisomerase: ilvC.
Step 4: (R)-2,3-Dihydroxy-3-methylbutanoate <=> 3-Methyl-2-oxobutanoic acid. (R)-2,3-Dihydroxy-3-methylbutanoate <=> 3-Methyl-2-oxobutanoic acid + H2O (R04441, EC 4.2.1.9). Catalysed by dihydroxy-acid dehydratase: STM474_3698, ilvD (STM474_4082).
Step 5: 3-Methyl-2-oxobutanoic acid <=> L-Valine. L-Valine + 2-Oxoglutarate <=> 3-Methyl-2-oxobutanoic acid + L-Glutamate (R01214, EC 2.6.1.42). Catalysed by branched-chain amino acid aminotransferase: ilvE (STM474_4081).
Step 6: New starting compound: 2-Oxobutanoate <=> (S)-2-Aceto-2-hydroxybutanoate. Pyruvate + 2-Oxobutanoate <=> (S)-2-Aceto-2-hydroxybutanoate + CO2 (R08648, EC 2.2.1.6). Catalysed by acetolactate synthase I/II/III large subunit: ilvI, ilvB, ilvG; acetolactate synthase I/III small subunit: ilvH, ilvN; acetolactate synthase II small subunit: ilvM.
Step 7: (S)-2-Aceto-2-hydroxybutanoate <=> (R)-3-Hydroxy-3-methyl-2-oxopentanoate (R05069, EC 1.1.1.86). Catalysed by ketol-acid reductoisomerase: ilvC.
Step 8: (R)-3-Hydroxy-3-methyl-2-oxopentanoate <=> (R)-2,3-Dihydroxy-3-methylpentanoate. (R)-2,3-Dihydroxy-3-methylpentanoate + NADP+ <=> (R)-3-Hydroxy-3-methyl-2-oxopentanoate + NADPH + H+ (R05068, EC 1.1.1.86). Catalysed by ketol-acid reductoisomerase: ilvC.
Step 9: (R)-2,3-Dihydroxy-3-methylpentanoate <=> (S)-3-Methyl-2-oxopentanoic acid. (R)-2,3-Dihydroxy-3-methylpentanoate <=> (S)-3-Methyl-2-oxopentanoic acid + H2O (R05070, EC 4.2.1.9). Catalysed by dihydroxy-acid dehydratase: STM474_3698, ilvD.
Step 10: (S)-3-Methyl-2-oxopentanoic acid <=> L-Isoleucine. L-Isoleucine + 2-Oxoglutarate <=> (S)-3-Methyl-2-oxopentanoic acid + L-Glutamate (R02199, EC 2.6.1.42). Catalysed by branched-chain amino acid aminotransferase: ilvE.

Histidine biosynthesis, PRPP => histidine (module M00026, complete in this genome)
Step 1: 5-Phospho-alpha-D-ribose 1-diphosphate <=> 1-(5-Phospho-D-ribosyl)-ATP. 1-(5-Phospho-D-ribosyl)-ATP + Diphosphate <=> ATP + 5-Phospho-alpha-D-ribose 1-diphosphate (R01071, EC 2.4.2.17). Catalysed by ATP phosphoribosyltransferase: hisG (STM474_2156).
Step 2: 1-(5-Phospho-D-ribosyl)-ATP <=> Phosphoribosyl-AMP. 1-(5-Phospho-D-ribosyl)-ATP + H2O <=> Phosphoribosyl-AMP + Diphosphate (R04035, EC 3.6.1.31). Catalysed by phosphoribosyl-AMP cyclohydrolase / phosphoribosyl-ATP pyrophosphohydrolase: hisI (STM474_2163).
Step 3: Phosphoribosyl-AMP <=> 5-(5-Phospho-D-ribosylaminoformimino)-1-(5-phosphoribosyl)-imidazole-4-carboxamide. Phosphoribosyl-AMP + H2O <=> 5-(5-Phospho-D-ribosylaminoformimino)-1-(5-phosphoribosyl)-imidazole-4-carboxamide (R04037, EC 3.5.4.19). Catalysed by phosphoribosyl-AMP cyclohydrolase / phosphoribosyl-ATP pyrophosphohydrolase: hisI.
Step 4: 5-(5-Phospho-D-ribosylaminoformimino)-1-(5-phosphoribosyl)-imidazole-4-carboxamide <=> N-(5'-Phospho-D-1'-ribulosylformimino)-5-amino-1-(5''-phospho-D-ribosyl)-4-imidazolecarboxamide (R04640, EC 5.3.1.16). Catalysed by phosphoribosylformimino-5-aminoimidazole carboxamide ribotide isomerase: hisA (STM474_2161).
Step 5: N-(5'-Phospho-D-1'-ribulosylformimino)-5-amino-1-(5''-phospho-D-ribosyl)-4-imidazolecarboxamide <=> D-erythro-1-(Imidazol-4-yl)glycerol 3-phosphate. N-(5'-Phospho-D-1'-ribulosylformimino)-5-amino-1-(5''-phospho-D-ribosyl)-4-imidazolecarboxamide + L-Glutamine <=> D-erythro-1-(Imidazol-4-yl)glycerol 3-phosphate + 1-(5'-Phosphoribosyl)-5-amino-4-imidazolecarboxamide + L-Glutamate (R04558, EC 4.3.2.10). Catalysed by imidazole glycerol-phosphate synthase subunit HisF: hisF (STM474_2162); imidazole glycerol-phosphate synthase subunit HisH: hisH (STM474_2160).
Step 6: D-erythro-1-(Imidazol-4-yl)glycerol 3-phosphate <=> 3-(Imidazol-4-yl)-2-oxopropyl phosphate. D-erythro-1-(Imidazol-4-yl)glycerol 3-phosphate <=> 3-(Imidazol-4-yl)-2-oxopropyl phosphate + H2O (R03457, EC 4.2.1.19). Catalysed by imidazoleglycerol-phosphate dehydratase / histidinol-phosphatase: hisB (STM474_2159).
Step 7: 3-(Imidazol-4-yl)-2-oxopropyl phosphate <=> L-Histidinol phosphate. L-Histidinol phosphate + 2-Oxoglutarate <=> 3-(Imidazol-4-yl)-2-oxopropyl phosphate + L-Glutamate (R03243, EC 2.6.1.9). Catalysed by histidinol-phosphate aminotransferase: hisC (STM474_2158).
Step 8: L-Histidinol phosphate <=> L-Histidinol. L-Histidinol phosphate + H2O <=> L-Histidinol + Orthophosphate (R03013, EC 3.1.3.15). Catalysed by imidazoleglycerol-phosphate dehydratase / histidinol-phosphatase: hisB.
Step 9: L-Histidinol <=> L-Histidinal. L-Histidinol + NAD+ <=> L-Histidinal + NADH + H+ (R03012, EC 1.1.1.23). Catalysed by histidinol dehydrogenase: hisD (STM474_2157).
Step 10: L-Histidinal <=> L-Histidine. L-Histidinal + H2O + NAD+ <=> L-Histidine + NADH + H+ (R01163, EC 1.1.1.23). Catalysed by histidinol dehydrogenase: hisD.

Riboflavin biosynthesis, plants and bacteria, GTP => riboflavin/FMN/FAD (module M00125, complete in this genome)
Step 1: GTP <=> 2,5-Diamino-6-(5-phospho-D-ribosylamino)pyrimidin-4(3H)-one. GTP + 4 H2O <=> Formate + 2,5-Diamino-6-(5-phospho-D-ribosylamino)pyrimidin-4(3H)-one + 2 Orthophosphate (R00425, EC 3.5.4.25). Catalysed by GTP cyclohydrolase II: ribA (STM474_1726).
Step 2: 2,5-Diamino-6-(5-phospho-D-ribosylamino)pyrimidin-4(3H)-one <=> 5-Amino-6-(5'-phosphoribosylamino)uracil. 2,5-Diamino-6-(5-phospho-D-ribosylamino)pyrimidin-4(3H)-one + H2O <=> 5-Amino-6-(5'-phosphoribosylamino)uracil + Ammonia (R03459, EC 3.5.4.26). Catalysed by diaminohydroxyphosphoribosylaminopyrimidine deaminase / 5-amino-6-(5-phosphoribosylamino)uracil reductase: ribd (STM474_0436).
Step 3: 5-Amino-6-(5'-phosphoribosylamino)uracil <=> 5-Amino-6-(5'-phospho-D-ribitylamino)uracil. 5-Amino-6-(5'-phospho-D-ribitylamino)uracil + NADP+ <=> 5-Amino-6-(5'-phosphoribosylamino)uracil + NADPH + H+ (R03458, EC 1.1.1.193). Catalysed by diaminohydroxyphosphoribosylaminopyrimidine deaminase / 5-amino-6-(5-phosphoribosylamino)uracil reductase: ribd.
Step 4: 5-Amino-6-(5'-phospho-D-ribitylamino)uracil <=> 5-Amino-6-(1-D-ribitylamino)uracil. 5-Amino-6-(5'-phospho-D-ribitylamino)uracil + H2O <=> 5-Amino-6-(1-D-ribitylamino)uracil + Orthophosphate (R07280, EC 3.1.3.104). Catalysed by FMN hydrolase / 5-amino-6-(5-phospho-D-ribitylamino)uracil phosphatase: ybji (STM474_0893); FMN hydrolase / 5-amino-6-(5-phospho-D-ribitylamino)uracil phosphatase: yigB (STM474_4127).
Step 5: New starting compound: D-Ribulose 5-phosphate <=> L-3,4-Dihydroxybutan-2-one 4-phosphate. D-Ribulose 5-phosphate <=> L-3,4-Dihydroxybutan-2-one 4-phosphate + Formate (R07281, EC 4.1.99.12). Catalysed by 3,4-dihydroxy 2-butanone 4-phosphate synthase: ribB (STM474_3349).
Step 6: 5-Amino-6-(1-D-ribitylamino)uracil + L-3,4-Dihydroxybutan-2-one 4-phosphate <=> 6,7-Dimethyl-8-(D-ribityl)lumazine. 5-Amino-6-(1-D-ribitylamino)uracil + L-3,4-Dihydroxybutan-2-one 4-phosphate <=> 6,7-Dimethyl-8-(D-ribityl)lumazine + 2 H2O + Orthophosphate (R04457, EC 2.5.1.78). Catalysed by 6,7-dimethyl-8-ribityllumazine synthase: ribH (STM474_0437).
Step 7: 6,7-Dimethyl-8-(D-ribityl)lumazine <=> Riboflavin. 2 6,7-Dimethyl-8-(D-ribityl)lumazine <=> Riboflavin + 5-Amino-6-(1-D-ribitylamino)uracil (R00066, EC 2.5.1.9). Catalysed by riboflavin synthase: ribE (STM474_1432).
Step 8: Riboflavin <=> FMN. ATP + Riboflavin <=> ADP + FMN (R00549, EC 2.7.1.26). Catalysed by riboflavin kinase / FMN adenylyltransferase: ribF (STM474_0048).
Step 9: FMN <=> FAD. ATP + FMN <=> Diphosphate + FAD (R00161, EC 2.7.7.2). Catalysed by riboflavin kinase / FMN adenylyltransferase: ribF.

Menaquinone biosynthesis, chorismate (+ polyprenyl-PP) => menaquinol (module M00116, complete in this genome)
Step 1: Chorismate <=> Isochorismate (R01717, EC 5.4.4.2). Catalysed by isochorismate synthase: entC (STM474_0615); menaquinone-specific isochorismate synthase: menF (STM474_2406).
Step 2: Isochorismate <=> 2-Succinyl-5-enolpyruvyl-6-hydroxy-3-cyclohexene-1-carboxylate. Isochorismate + 2-Oxoglutarate <=> 2-Succinyl-5-enolpyruvyl-6-hydroxy-3-cyclohexene-1-carboxylate + CO2 (R08165, EC 2.2.1.9). Catalysed by 2-succinyl-5-enolpyruvyl-6-hydroxy-3-cyclohexene-1-carboxylate synthase: menD (STM474_2405).
Step 3: 2-Succinyl-5-enolpyruvyl-6-hydroxy-3-cyclohexene-1-carboxylate <=> (1R,6R)-6-Hydroxy-2-succinylcyclohexa-2,4-diene-1-carboxylate. 2-Succinyl-5-enolpyruvyl-6-hydroxy-3-cyclohexene-1-carboxylate <=> (1R,6R)-6-Hydroxy-2-succinylcyclohexa-2,4-diene-1-carboxylate + Pyruvate (R08166, EC 4.2.99.20). Catalysed by 2-succinyl-6-hydroxy-2,4-cyclohexadiene-1-carboxylate synthase: yfbB (STM474_2404).
Step 4: (1R,6R)-6-Hydroxy-2-succinylcyclohexa-2,4-diene-1-carboxylate <=> 2-Succinylbenzoate. 2-Succinylbenzoate + H2O <=> (1R,6R)-6-Hydroxy-2-succinylcyclohexa-2,4-diene-1-carboxylate (R04031, EC 4.2.1.113). Catalysed by o-succinylbenzoate synthase: menC (STM474_2402).
Step 5: 2-Succinylbenzoate <=> 2-Succinylbenzoyl-CoA. ATP + 2-Succinylbenzoate + CoA <=> AMP + Diphosphate + 2-Succinylbenzoyl-CoA (R04030, EC 6.2.1.26). Catalysed by o-succinylbenzoate---CoA ligase: menE (STM474_2401).
Step 6: 2-Succinylbenzoyl-CoA <=> 1,4-Dihydroxy-2-naphthoyl-CoA. 2-Succinylbenzoyl-CoA <=> 1,4-Dihydroxy-2-naphthoyl-CoA + H2O (R07263, EC 4.1.3.36). Catalysed by naphthoate synthase: menB (STM474_2403).
Step 7: 1,4-Dihydroxy-2-naphthoyl-CoA <=> 1,4-Dihydroxy-2-naphthoate. 1,4-Dihydroxy-2-naphthoyl-CoA + H2O <=> 1,4-Dihydroxy-2-naphthoate + CoA (R07262, EC 3.1.2.28). Catalysed by 1,4-dihydroxy-2-naphthoyl-CoA hydrolase: ydiI (STM474_1370).
Step 8: 1,4-Dihydroxy-2-naphthoate + all-trans-Polyprenyl diphosphate <=> Demethylmenaquinol. all-trans-Polyprenyl diphosphate + 1,4-Dihydroxy-2-naphthoate <=> Demethylmenaquinol + Diphosphate + CO2 (R10757, EC 2.5.1.74). Catalysed by 1,4-dihydroxy-2-naphthoate polyprenyltransferase: menA (STM474_4273).
Step 9: Demethylmenaquinol <=> Menaquinol. Demethylmenaquinol + S-Adenosyl-L-methionine <=> Menaquinol + S-Adenosyl-L-homocysteine (R09736, EC 2.1.1.163). Catalysed by demethylmenaquinone methyltransferase / 2-methoxy-6-polyprenyl-1,4-benzoquinol methylase: ubiE (STM474_4149).

Ubiquinone biosynthesis, prokaryotes, chorismate (+ polyprenyl-PP) => ubiquinol (module M00117, complete in this genome)
Step 1: Chorismate <=> 4-Hydroxybenzoate. 4-Hydroxybenzoate + Pyruvate <=> Chorismate (R01302, EC 4.1.3.40). Catalysed by chorismate lyase: ubiC (STM474_4427).
Step 2: 4-Hydroxybenzoate + all-trans-Polyprenyl diphosphate <=> 4-Hydroxy-3-polyprenylbenzoate. all-trans-Polyprenyl diphosphate + 4-Hydroxybenzoate <=> 4-Hydroxy-3-polyprenylbenzoate + Diphosphate (R05000, EC 2.5.1.39). Catalysed by 4-hydroxybenzoate polyprenyltransferase: ubiA (STM474_4428).
Step 3: 4-Hydroxy-3-polyprenylbenzoate <=> 2-Polyprenylphenol. 2-Polyprenylphenol + CO2 <=> 4-Hydroxy-3-polyprenylbenzoate (R04985, EC 4.1.1.98). Catalysed by 4-hydroxy-3-polyprenylbenzoate decarboxylase: yigC (STM474_4157); flavin prenyltransferase: ubiX (STM474_2454), STM474_3061.
Step 4: 2-Polyprenylphenol <=> 2-Polyprenyl-6-hydroxyphenol. 2-Polyprenylphenol + NADPH + H+ + Oxygen <=> 2-Polyprenyl-6-hydroxyphenol + NADP+ + H2O (R08768, EC 1.14.13.240). Catalysed by 2-polyprenylphenol 6-hydroxylase: visC (STM474_3203).
Step 5: 2-Polyprenyl-6-hydroxyphenol <=> 2-Polyprenyl-6-methoxyphenol. 2-Polyprenyl-6-hydroxyphenol + S-Adenosyl-L-methionine <=> 2-Polyprenyl-6-methoxyphenol + S-Adenosyl-L-homocysteine (R08769, EC 2.1.1.222). Catalysed by 2-polyprenyl-6-hydroxyphenyl methylase / 3-demethylubiquinone-9 3-methyltransferase: ubiG (STM474_2372).
Step 6: 2-Polyprenyl-6-methoxyphenol <=> 2-Methoxy-6-all-trans-polyprenyl-1,4-benzoquinol. 2-Polyprenyl-6-methoxyphenol + Oxygen <=> 2-Methoxy-6-all-trans-polyprenyl-1,4-benzoquinol + H2O (R12658, EC 1.14.13.-). Catalysed by 2-octaprenyl-6-methoxyphenol hydroxylase: ubiH (STM474_3204).
Step 7: 2-Methoxy-6-all-trans-polyprenyl-1,4-benzoquinol <=> 5-Methoxy-2-methyl-3-(all-trans-polyprenyl)benzene-1,4-diol. S-Adenosyl-L-methionine + 2-Methoxy-6-all-trans-polyprenyl-1,4-benzoquinol <=> S-Adenosyl-L-homocysteine + 5-Methoxy-2-methyl-3-(all-trans-polyprenyl)benzene-1,4-diol (R09737, EC 2.1.1.201). Catalysed by demethylmenaquinone methyltransferase / 2-methoxy-6-polyprenyl-1,4-benzoquinol methylase: ubiE.
Step 8: 5-Methoxy-2-methyl-3-(all-trans-polyprenyl)benzene-1,4-diol <=> 3-Demethylubiquinol. 5-Methoxy-2-methyl-3-(all-trans-polyprenyl)benzene-1,4-diol + Reduced acceptor + Oxygen <=> 3-Demethylubiquinol + Acceptor + H2O (R12067, EC 1.14.99.60). Catalysed by 3-demethoxyubiquinol 3-hydroxylase: ubiF (STM474_0692).
Step 9: 3-Demethylubiquinol <=> Ubiquinol. S-Adenosyl-L-methionine + 3-Demethylubiquinol <=> S-Adenosyl-L-homocysteine + Ubiquinol (R12657, EC 2.1.1.64). Catalysed by 2-polyprenyl-6-hydroxyphenyl methylase / 3-demethylubiquinone-9 3-methyltransferase: ubiG.

C5 isoprenoid biosynthesis, non-mevalonate pathway (module M00096, complete in this genome)
Step 1: D-Glyceraldehyde 3-phosphate + Pyruvate <=> 1-Deoxy-D-xylulose 5-phosphate. Pyruvate + D-Glyceraldehyde 3-phosphate <=> 1-Deoxy-D-xylulose 5-phosphate + CO2 (R05636, EC 2.2.1.7). Catalysed by 1-deoxy-D-xylulose-5-phosphate synthase: dxs (STM474_0442).
Step 2: 1-Deoxy-D-xylulose 5-phosphate <=> 2-C-Methyl-D-erythritol 4-phosphate. 2-C-Methyl-D-erythritol 4-phosphate + NADP+ <=> 1-Deoxy-D-xylulose 5-phosphate + NADPH + H+ (R05688, EC 1.1.1.267). Catalysed by 1-deoxy-D-xylulose-5-phosphate reductoisomerase: dxr (STM474_0229).
Step 3: 2-C-Methyl-D-erythritol 4-phosphate <=> 4-(Cytidine 5'-diphospho)-2-C-methyl-D-erythritol. 2-C-Methyl-D-erythritol 4-phosphate + CTP <=> 4-(Cytidine 5'-diphospho)-2-C-methyl-D-erythritol + Diphosphate (R05633, EC 2.7.7.60). Catalysed by 2-C-methyl-D-erythritol 4-phosphate cytidylyltransferase: ispD (STM474_3070).
Step 4: 4-(Cytidine 5'-diphospho)-2-C-methyl-D-erythritol <=> 2-Phospho-4-(cytidine 5'-diphospho)-2-C-methyl-D-erythritol. 4-(Cytidine 5'-diphospho)-2-C-methyl-D-erythritol + ATP <=> 2-Phospho-4-(cytidine 5'-diphospho)-2-C-methyl-D-erythritol + ADP (R05634, EC 2.7.1.148). Catalysed by 4-diphosphocytidyl-2-C-methyl-D-erythritol kinase: ipk (STM474_1797).
Step 5: 2-Phospho-4-(cytidine 5'-diphospho)-2-C-methyl-D-erythritol <=> 2-C-Methyl-D-erythritol 2,4-cyclodiphosphate. 2-Phospho-4-(cytidine 5'-diphospho)-2-C-methyl-D-erythritol <=> 2-C-Methyl-D-erythritol 2,4-cyclodiphosphate + CMP (R05637, EC 4.6.1.12). Catalysed by 2-C-methyl-D-erythritol 2,4-cyclodiphosphate synthase: ispF (STM474_3069).
Step 6: 2-C-Methyl-D-erythritol 2,4-cyclodiphosphate <=> 1-Hydroxy-2-methyl-2-butenyl 4-diphosphate. 2-C-Methyl-D-erythritol 2,4-cyclodiphosphate + 2 Reduced ferredoxin <=> 1-Hydroxy-2-methyl-2-butenyl 4-diphosphate + H2O + 2 Oxidized ferredoxin (R08689, EC 1.17.7.1). Catalysed by (E)-4-hydroxy-3-methylbut-2-enyl-diphosphate synthase: ispG (STM474_2625). Alternatively: 1-Hydroxy-2-methyl-2-butenyl 4-diphosphate + H2O + Oxidized flavodoxin <=> 2-C-Methyl-D-erythritol 2,4-cyclodiphosphate + Reduced flavodoxin (R10859, EC 1.17.7.3). Catalysed by (E)-4-hydroxy-3-methylbut-2-enyl-diphosphate synthase: ispG.
Step 7: 1-Hydroxy-2-methyl-2-butenyl 4-diphosphate <=> Isopentenyl diphosphate. 1-Hydroxy-2-methyl-2-butenyl 4-diphosphate + 2 Reduced ferredoxin + 2 H+ <=> Isopentenyl diphosphate + 2 Oxidized ferredoxin + H2O (R05884, EC 1.17.7.4). Catalysed by 4-hydroxy-3-methylbut-2-en-1-yl diphosphate reductase: ispH (STM474_0052).
Step 8: Isopentenyl diphosphate <=> Dimethylallyl diphosphate (R01123, EC 5.3.3.2). Catalysed by isopentenyl-diphosphate Delta-isomerase: idi (STM474_3186).

Siroheme biosynthesis, glutamyl-tRNA => siroheme (module M00846, complete in this genome)
Step 1: L-Glutamyl-tRNA(Glu) <=> (S)-4-Amino-5-oxopentanoate. Reaction R04109 (hemA), as in step 2 of module M00121.
Step 2: (S)-4-Amino-5-oxopentanoate <=> 5-Aminolevulinate. Reaction R02272 (hemL), as in step 3 of module M00121.
Step 3: 5-Aminolevulinate <=> Porphobilinogen. Reaction R00036 (hemB), as in step 4 of module M00121.
Step 4: Porphobilinogen <=> Hydroxymethylbilane. Reaction R00084 (hemC), as in step 5 of module M00121.
Step 5: Hydroxymethylbilane <=> Uroporphyrinogen III. Reaction R03165 (hemD), as in step 6 of module M00121.
Step 6: Uroporphyrinogen III <=> Precorrin 2. 2 S-Adenosyl-L-methionine + Uroporphyrinogen III <=> 2 S-Adenosyl-L-homocysteine + Precorrin 2 (R03194, EC 2.1.1.107). Catalysed by uroporphyrin-III C-methyltransferase / precorrin-2 dehydrogenase / sirohydrochlorin ferrochelatase: cysG (STM474_3644); uroporphyrin-III C-methyltransferase: hemX (STM474_4114).
Step 7: Precorrin 2 <=> Sirohydrochlorin. Precorrin 2 + NAD+ <=> Sirohydrochlorin + NADH + H+ (R03947, EC 1.3.1.76). Catalysed by uroporphyrin-III C-methyltransferase / precorrin-2 dehydrogenase / sirohydrochlorin ferrochelatase: cysG.
Step 8: Sirohydrochlorin <=> Siroheme. Siroheme + 2 H+ <=> Fe2+ + Sirohydrochlorin (R02864, EC 4.99.1.4). Catalysed by uroporphyrin-III C-methyltransferase / precorrin-2 dehydrogenase / sirohydrochlorin ferrochelatase: cysG.

Ubiquinone biosynthesis, O2-independent, prokaryotes, chorismate (+ polyprenyl-PP) => ubiquinol (module M00989, complete in this genome)
Step 1: Chorismate <=> 4-Hydroxybenzoate. Reaction R01302 (ubiC), as in step 1 of module M00117.
Step 2: 4-Hydroxybenzoate + all-trans-Polyprenyl diphosphate <=> 4-Hydroxy-3-polyprenylbenzoate. Reaction R05000 (ubiA), as in step 2 of module M00117.
Step 3: 4-Hydroxy-3-polyprenylbenzoate <=> 2-Polyprenylphenol. Reaction R04985 (yigC, ubiX, STM474_3061), as in step 3 of module M00117.
Step 4: 2-Polyprenylphenol <=> 2-Polyprenyl-6-hydroxyphenol. 2-Polyprenylphenol + Prephenate + Acceptor <=> 2-Polyprenyl-6-hydroxyphenol + Phenylpyruvate + CO2 + Reduced acceptor (R13439, EC 1.97.1.15). Catalysed by 2-(all-trans-polyprenyl)phenol 6-hydroxylase (prephenate) UbiU: yhbU (STM474_3432); 2-(all-trans-polyprenyl)phenol 6-hydroxylase (prephenate) UbiV: yhbV (STM474_3433).
Step 5: 2-Polyprenyl-6-hydroxyphenol <=> 2-Polyprenyl-6-methoxyphenol. Reaction R08769 (ubiG), as in step 5 of module M00117.
Step 6: 2-Polyprenyl-6-methoxyphenol <=> 2-Methoxy-6-all-trans-polyprenyl-1,4-benzoquinol. 2-Polyprenyl-6-methoxyphenol + Prephenate + Acceptor <=> 2-Methoxy-6-all-trans-polyprenyl-1,4-benzoquinol + Phenylpyruvate + CO2 + Reduced acceptor (R13440, EC 1.97.1.15). Catalysed by 2-(all-trans-polyprenyl)phenol 6-hydroxylase (prephenate) UbiU: yhbU; 2-(all-trans-polyprenyl)phenol 6-hydroxylase (prephenate) UbiV: yhbV.
Step 7: 2-Methoxy-6-all-trans-polyprenyl-1,4-benzoquinol <=> 5-Methoxy-2-methyl-3-(all-trans-polyprenyl)benzene-1,4-diol. Reaction R09737 (ubiE), as in step 7 of module M00117.
Step 8: 5-Methoxy-2-methyl-3-(all-trans-polyprenyl)benzene-1,4-diol <=> 3-Demethylubiquinol. 5-Methoxy-2-methyl-3-(all-trans-polyprenyl)benzene-1,4-diol + Prephenate + Acceptor <=> 3-Demethylubiquinol + Phenylpyruvate + CO2 + Reduced acceptor (R13441, EC 1.97.1.15). Catalysed by 2-(all-trans-polyprenyl)phenol 6-hydroxylase (prephenate) UbiU: yhbU; 2-(all-trans-polyprenyl)phenol 6-hydroxylase (prephenate) UbiV: yhbV.
Step 9: 3-Demethylubiquinol <=> Ubiquinol. Reaction R12657 (ubiG), as in step 9 of module M00117.

Shikimate pathway, phosphoenolpyruvate + erythrose-4P => chorismate (module M00022, complete in this genome)
Step 1: Phosphoenolpyruvate + D-Erythrose 4-phosphate <=> 2-Dehydro-3-deoxy-D-arabino-heptonate 7-phosphate. Phosphoenolpyruvate + D-Erythrose 4-phosphate + H2O <=> 2-Dehydro-3-deoxy-D-arabino-heptonate 7-phosphate + Orthophosphate (R01826, EC 2.5.1.54). Catalysed by 3-deoxy-7-phosphoheptulonate synthase: aroG (STM474_0785), aroH (STM474_1351), aroF (STM474_2783).
Step 2: 2-Dehydro-3-deoxy-D-arabino-heptonate 7-phosphate <=> 3-Dehydroquinate. 2-Dehydro-3-deoxy-D-arabino-heptonate 7-phosphate <=> 3-Dehydroquinate + Orthophosphate (R03083, EC 4.2.3.4). Catalysed by 3-dehydroquinate synthase: aroB (STM474_3653).
Step 3: 3-Dehydroquinate <=> 3-Dehydroshikimate. 3-Dehydroquinate <=> 3-Dehydroshikimate + H2O (R03084, EC 4.2.1.10). Catalysed by 3-dehydroquinate dehydratase I: aroD (STM474_1363).
Step 4: 3-Dehydroshikimate <=> Shikimate. Shikimate + NADP+ <=> 3-Dehydroshikimate + NADPH + H+ (R02413, EC 1.1.1.25, 1.1.1.282). Catalysed by shikimate dehydrogenase: aroE (STM474_3566), aroE (STM474_4038); quinate/shikimate dehydrogenase: aroE (STM474_1364).
Step 5: Shikimate <=> Shikimate 3-phosphate. ATP + Shikimate <=> ADP + Shikimate 3-phosphate (R02412, EC 2.7.1.71). Catalysed by shikimate kinase: aroL (STM474_0405), aroK (STM474_3654).
Step 6: Shikimate 3-phosphate <=> 5-O-(1-Carboxyvinyl)-3-phosphoshikimate. Phosphoenolpyruvate + Shikimate 3-phosphate <=> Orthophosphate + 5-O-(1-Carboxyvinyl)-3-phosphoshikimate (R03460, EC 2.5.1.19). Catalysed by 3-phosphoshikimate 1-carboxyvinyltransferase: aroA (STM474_0964).
Step 7: 5-O-(1-Carboxyvinyl)-3-phosphoshikimate <=> Chorismate. 5-O-(1-Carboxyvinyl)-3-phosphoshikimate <=> Chorismate + Orthophosphate (R01714, EC 4.2.3.5). Catalysed by chorismate synthase: aroC (STM474_2483).

Tryptophan biosynthesis, chorismate => tryptophan (module M00023, complete in this genome)
Step 1: Chorismate <=> Anthranilate. Chorismate + Ammonia <=> Anthranilate + Pyruvate + H2O (R00985, EC 4.1.3.27). Catalysed by anthranilate synthase component I: trpE (STM474_1740); anthranilate synthase/phosphoribosyltransferase: trpD (STM474_1741). Alternatively: Chorismate + L-Glutamine <=> Anthranilate + Pyruvate + L-Glutamate (R00986, EC 4.1.3.27). Catalysed by anthranilate synthase component I: trpE; anthranilate synthase/phosphoribosyltransferase: trpD.
Step 2: Anthranilate <=> N-(5-Phospho-D-ribosyl)anthranilate. N-(5-Phospho-D-ribosyl)anthranilate + Diphosphate <=> Anthranilate + 5-Phospho-alpha-D-ribose 1-diphosphate (R01073, EC 2.4.2.18). Catalysed by anthranilate synthase/phosphoribosyltransferase: trpD.
Step 3: N-(5-Phospho-D-ribosyl)anthranilate <=> 1-(2-Carboxyphenylamino)-1-deoxy-D-ribulose 5-phosphate (R03509, EC 5.3.1.24). Catalysed by indole-3-glycerol phosphate synthase / phosphoribosylanthranilate isomerase: trpC (STM474_1742).
Step 4: 1-(2-Carboxyphenylamino)-1-deoxy-D-ribulose 5-phosphate <=> Indoleglycerol phosphate. 1-(2-Carboxyphenylamino)-1-deoxy-D-ribulose 5-phosphate <=> Indoleglycerol phosphate + CO2 + H2O (R03508, EC 4.1.1.48). Catalysed by indole-3-glycerol phosphate synthase / phosphoribosylanthranilate isomerase: trpC.
Step 5: Indoleglycerol phosphate <=> L-Tryptophan. L-Serine + Indoleglycerol phosphate <=> L-Tryptophan + D-Glyceraldehyde 3-phosphate + H2O (R02722, EC 4.2.1.20). Catalysed by tryptophan synthase alpha chain: trpA (STM474_1744); tryptophan synthase beta chain: trpB (STM474_1743).

Glyoxylate cycle (module M00012, complete in this genome)
Step 1: Acetyl-CoA + Oxaloacetate <=> Citrate. Citrate + CoA <=> Acetyl-CoA + H2O + Oxaloacetate (R00351, EC 2.3.3.1, 2.3.3.5). Catalysed by citrate synthase: gltA (STM474_0753); 2-methylcitrate synthase: prpC (STM474_0384).
Step 2: Citrate <=> cis-Aconitate. Citrate <=> cis-Aconitate + H2O (R01325, EC 4.2.1.3). Catalysed by aconitate hydratase 2 / 2-methylisocitrate dehydratase: acnB (STM474_0167); aconitate hydratase A / 2-methylisocitrate dehydratase: acnA (STM474_1727).
Step 3: cis-Aconitate <=> Isocitrate. Isocitrate <=> cis-Aconitate + H2O (R01900, EC 4.2.1.3). Catalysed by aconitate hydratase 2 / 2-methylisocitrate dehydratase: acnB; aconitate hydratase A / 2-methylisocitrate dehydratase: acnA.
Step 4: Isocitrate <=> Glyoxylate. Isocitrate <=> Succinate + Glyoxylate (R00479, EC 4.1.3.1). Catalysed by isocitrate/methylisocitrate lyase: aceA (STM474_4373).
Step 5: Acetyl-CoA + Glyoxylate <=> (S)-Malate. (S)-Malate + CoA <=> Acetyl-CoA + H2O + Glyoxylate (R00472, EC 2.3.3.9). Catalysed by malate synthase: aceB (STM474_4372).
Step 6: (S)-Malate <=> Oxaloacetate. (S)-Malate + NAD+ <=> Oxaloacetate + NADH + H+ (R00342, EC 1.1.1.37). Catalysed by malate dehydrogenase: mdh (STM474_3519).

Threonine biosynthesis, aspartate => homoserine => threonine (module M00018, complete in this genome)
Step 1: L-Aspartate <=> 4-Phospho-L-aspartate. ATP + L-Aspartate <=> ADP + 4-Phospho-L-aspartate (R00480, EC 2.7.2.4). Catalysed by aspartate kinase: lysC (STM474_4414); bifunctional aspartokinase / homoserine dehydrogenase 1: thrA (STM474_0002); bifunctional aspartokinase / homoserine dehydrogenase 2: metL (STM474_4285).
Step 2: 4-Phospho-L-aspartate <=> L-Aspartate 4-semialdehyde. L-Aspartate 4-semialdehyde + Orthophosphate + NADP+ <=> 4-Phospho-L-aspartate + NADPH + H+ (R02291, EC 1.2.1.11). Catalysed by aspartate-semialdehyde dehydrogenase: asd (STM474_3706).
Step 3: L-Aspartate 4-semialdehyde <=> L-Homoserine. L-Homoserine + NAD+ <=> L-Aspartate 4-semialdehyde + NADH + H+ (R01773, EC 1.1.1.3). Catalysed by bifunctional aspartokinase / homoserine dehydrogenase 1: thrA; bifunctional aspartokinase / homoserine dehydrogenase 2: metL. Alternatively: L-Homoserine + NADP+ <=> L-Aspartate 4-semialdehyde + NADPH + H+ (R01775, EC 1.1.1.3). Catalysed by bifunctional aspartokinase / homoserine dehydrogenase 1: thrA; bifunctional aspartokinase / homoserine dehydrogenase 2: metL.
Step 4: L-Homoserine <=> O-Phospho-L-homoserine. ATP + L-Homoserine <=> ADP + O-Phospho-L-homoserine (R01771, EC 2.7.1.39). Catalysed by homoserine kinase: thrB (STM474_0003).
